One subsystem of Path2Models BMID000000140989, a genome-scale metabolic model of Salmonella bongori (strain ATCC 43975 / DSM 13772 / NCTC 12419): 13 reactions and 16 genes.
The model assigns no subsystems; reactions are grouped by the KEGG pathway of their KEGG reaction, so a group may be only a fragment of its pathway. Arrows are two-way because the pipeline did not curate directions.

reaction | equation | compartment | EC | gene rule | PMID
L-cysteine:[ThiI] sulfurtransferase | L-cysteine zwitterion + [Enzyme]-cysteine <-> L-alanine zwitterion + [Enzyme]-S-sulfanylcysteine | intracellular | 2.8.1.7 | sufS [SBG_1213] or iscS [SBG_2318] | -
R07461 | [Enzyme]-S-sulfanylcysteine + C15813 <-> C15814 | intracellular | - | thiI [SBG_0378] | -
ATP:4-methyl-5-(2-hydroxyethyl)-thiazole 2-phosphotransferase | H(+) + ADP + 4-methyl-5-(2-phosphonatooxyethyl)thiazole(2-) <-> ATP + 5-(2-hydroxyethyl)-4-methylthiazole | intracellular | 2.7.1.50 | thiM [SBG_1960] or MetaCyc_GJAH_1965_MONOMER | -
ATP:4-amino-2-methyl-5-phosphomethylpyrimidine phosphotransferase | 2-Methyl-4-amino-5-hydroxymethylpyrimidine diphosphate + ADP <-> ATP + 4-amino-2-methyl-5-phosphonatomethylpyrimidine(2-) | intracellular | 2.7.4.7 | thiD [SBG_1959] or MetaCyc_GJAH_1964_MONOMER | -
ATP:4-amino-5-hydroxymethyl-2-methylpyrimidine 5-phosphotransferase | H(+) + ADP + 4-amino-2-methyl-5-phosphonatomethylpyrimidine(2-) <-> ATP + 4-amino-5-hydroxymethyl-2-methylpyrimidine | intracellular | 2.7.1.49 | thiD [SBG_1959] or MetaCyc_GJAH_1964_MONOMER | -
R03472 | 4-amino-5-hydroxymethyl-2-methylpyrimidine <-> 5-amino-1-(5-phosphonato-D-ribosyl)imidazol-3-ium | intracellular | - | thiC [SBG_3638] | -
2-methyl-4-amino-5-hydroxymethylpyrimidine-diphosphate:4-methyl-5-(2-phosphoethyl)-thiazole 2-methyl-4-aminopyridine-5-methenyltransferase | H(+) + 2-Methyl-4-amino-5-hydroxymethylpyrimidine diphosphate + 4-methyl-5-(2-phosphonatooxyethyl)thiazole(2-) <-> diphosphate(3-) + thiamine(1+) monophosphate(2-) | intracellular | 2.5.1.3 | thiE [SBG_3637] or MetaCyc_GJAH_3681_MONOMER | -
ATP:[ThiS] adenylyltransferase | diphosphate(3-) + C15813 <-> C15810 + ATP | intracellular | 2.7.7.73 | thiF [SBG_3636] | -
ATP:thiamin-phosphate phosphotransferase | ATP + thiamine(1+) monophosphate(2-) <-> ADP + Thiamine diphosphate | intracellular | 2.7.4.16 | thiL [SBG_0372] or MetaCyc_GJAH_380_MONOMER | -
Thiamin diphosphate phosphohydrolase | H2O + Thiamine diphosphate <-> H(+) + thiamine(1+) monophosphate(2-) + phosphate | intracellular | 3.6.1.15 | thiL [SBG_0372] | -
ATP:thiamine phosphotransferase | H(+) + thiamine(1+) monophosphate(2-) + ADP <-> ATP + Thiamine | intracellular | 2.7.1.89 | thiK [SBG_1046] | -
thiamin monophosphate phosphohydrolase | H2O + thiamine(1+) monophosphate(2-) <-> phosphate + Thiamine | intracellular | 3.1.3.- | thiK [SBG_1046] | -
1-Deoxy-D-xylulose-5-phosphate pyruvate-lyase (carboxylating) | H(+) + pyruvate + D-glyceraldehyde 3-phosphate <-> CO(2) + 1-deoxy-D-xylulose 5-phosphate(2-) | intracellular | 2.2.1.7 | dxs [SBG_0375] or MetaCyc_GJAH_383_MONOMER | -

Subsystem: Thiamine metabolism